Terpenoid backbone biosynthesis in Enterococcus faecalis TX1342
Subsystem of AGORA2 Enterococcus faecalis TX1342, a genome-scale metabolic model of Enterococcus faecalis TX1342, version 2.01. It holds 12 reactions and 6 genes.

reaction | equation | compartment | EC | gene rule | PMID
1-deoxy-D-xylulose 5-phosphate synthase | Glyceraldehyde 3-phosphate + proton + Pyruvate → Carbon dioxide + 1-deoxy-D-xylulose 5-phosphate | cytosol | 4.1.3.37 | - | -
1-deoxy-D-xylulose reductoisomerase | 1-deoxy-D-xylulose 5-phosphate + proton + Nicotinamide adenine dinucleotide phosphate - reduced → 2-C-methyl-D-erythritol 4-phosphate + Nicotinamide adenine dinucleotide phosphate | cytosol | 1.1.1.267 | - | -
2-C-methyl-D-erythritol 4-phosphate cytidylyltransferase | 2-C-methyl-D-erythritol 4-phosphate + CTP + proton → 4-(cytidine 5-diphospho)-2-C-methyl-D-erythritol + Diphosphate | cytosol | 2.7.7.60 | HMPREF9518_RS05650 | -
4-(cytidine 5-diphospho)-2-C-methyl-D-erythritol kinase | 4-(cytidine 5-diphospho)-2-C-methyl-D-erythritol + ATP → 2-phospho-4-(cytidine 5-diphospho)-2-C-methyl-D-erythritol + ADP + proton | cytosol | 2.7.1.148 | HMPREF9518_RS07440 | -
2-C-methyl-D-erythritol 2,4-cyclodiphosphate synthase | 2-phospho-4-(cytidine 5-diphospho)-2-C-methyl-D-erythritol → 2-C-methyl-D-erythritol 2,4-cyclodiphosphate + CMP | cytosol | 4.6.1.12 | HMPREF9518_RS07395 | -
2C-methyl-D-erythritol 2,4 cyclodiphosphate dehydratase | 2-C-methyl-D-erythritol 2,4-cyclodiphosphate + Nicotinamide adenine dinucleotide - reduced → 1-hydroxy-2-methyl-2-(E)-butenyl 4-diphosphate + Water + Nicotinamide adenine dinucleotide | cytosol | 1.17.7.1 | - | -
1-hydroxy-2-methyl-2-(E)-butenyl 4-diphosphate reductase (dmpp) | 1-hydroxy-2-methyl-2-(E)-butenyl 4-diphosphate + proton + Nicotinamide adenine dinucleotide - reduced → Dimethylallyl diphosphate + Water + Nicotinamide adenine dinucleotide | cytosol | 1.17.1.2 | - | -
geranylgeranyltranstransferase | 2-trans,6-trans,10-trans-geranylgeranyl diphosphate(3-) + Isopentenyl diphosphate → all-trans-Pentaprenyl diphosphate + Diphosphate | cytosol | 2.5.1.81 | (HMPREF9518_RS07775 or HMPREF9518_RS05925) or HMPREF9518_RS07780 | -
trans-pentaprenyltranstransferase | Isopentenyl diphosphate + all-trans-Pentaprenyl diphosphate → all-trans-Hexaprenyl diphosphate + Diphosphate | cytosol | 2.5.1.90 | (HMPREF9518_RS07775 or HMPREF9518_RS05925) or HMPREF9518_RS07780 | -
trans-hexaprenyltranstransferase | all-trans-Hexaprenyl diphosphate + Isopentenyl diphosphate → all-trans-Heptaprenyl diphosphate + Diphosphate | cytosol | 2.5.1.30 | (HMPREF9518_RS05925 or HMPREF9518_RS07775) and HMPREF9518_RS07780 | -
all-trans-Heptaprenyltransferase | all-trans-Heptaprenyl diphosphate + Isopentenyl diphosphate → all-trans-Octaprenyl diphosphate + Diphosphate | cytosol | 2.5.1.90 | - | -
prenyl transferase | Farnesyl diphosphate + 4 Isopentenyl diphosphate → all-trans-Heptaprenyl diphosphate + 4 Diphosphate | cytosol | 2.5.1.30 | - | -

Genes: HMPREF9518_RS07440, HMPREF9518_RS07775, HMPREF9518_RS05925, HMPREF9518_RS07780, HMPREF9518_RS07395, HMPREF9518_RS05650